ROS detoxification in Campylobacter jejuni subsp jejuni 1854
Subsystem of AGORA2 Campylobacter jejuni subsp jejuni 1854, a genome-scale metabolic model of Campylobacter jejuni subsp jejuni 1854, version 2.01. It holds 3 reactions and 8 genes.

1. Superoxide Dismutase (SPODM), EC 1.15.1.1
   2 H+ + 2 superoxide → Hydrogen peroxide + O2  (cytosol)
   Genes: CJE77_RS00350

2. hydrogen peroxide reductase (thioredoxin) (THIORDXi), EC 1.11.1.7
   Hydrogen peroxide + Reduced thioredoxin → 2 H2O + Oxidized thioredoxin  (cytosol)
   Genes: WP_002851157.1 or WP_002852711.1 or CJE77_RS00825 or WP_002858112.1 or WP_002851267.1

3. Hydrogen-Peroxide:Hydrogen-Peroxide Oxidoreductase Ec:1.11.1.6 (r0010)
   2 Hydrogen peroxide → 2 H2O + O2  (cytosol)
   Genes: (CJE77_RS05575 or WP_002856117.1) or (CJE77_RS05575 or WP_002856117.1)